One subsystem of Stanieria-Cyanosphaera (paromita98/RECONSTRUCTION-OF-GENOME-SCALE-METABOLIC-MODEL), a genome-scale metabolic model of Stanieria cyanosphaera: 8 reactions and 3 genes.

1. 4-hydroxybenzaldehyde:NAD+ oxidoreductase, EC 1.2.1.28
   H2O + NAD + p-Hydroxybenzaldehyde ⇌ 2 H+ + NADH + 4-Hydroxybenzoate  (cytosol)
   Genes: NC_019748_1_2866411_2867820

2. Benzaldehyde:NAD+ oxidoreductase, EC 1.2.1.28
   H2O + NAD + Benzaldehyde ⇌ 2 H+ + NADH + Benzoate  (cytosol)
   Genes: NC_019748_1_2866411_2867820

3. Phenylethylalcohol:NAD+ oxidoreductase, EC 1.1.1.1
   NAD + 2-phenylethanol ⇌ H+ + NADH + alpha-Tolualdehyde  (cytosol)
   Genes: NC_019748_1_3754520_3757081 or NC_019748_1_3991164_3990058

4. 4-Hydroxyphenylethanol:NAD+ oxidoreductase, EC 1.1.1.1
   NAD + Tyrosol ⇌ H+ + NADH + 4-Hydroxyphenylacetaldehyde  (cytosol)
   Genes: NC_019748_1_3754520_3757081 or NC_019748_1_3991164_3990058

5. p-Methylbenzaldehyde:NADP+ oxidoreductase, EC 1.2.1.28
   H2O + NADP + p-Tolualdehyde ⇌ 2 H+ + NADPH + Toluate  (cytosol)
   Genes: NC_019748_1_2866411_2867820

6. rxn03934, EC 1.2.1.28
   H2O + NADP + o-Tolualdehyde ⇌ 2 H+ + NADPH + o-Toluate  (cytosol)
   Genes: NC_019748_1_2866411_2867820

7. rxn03935, EC 1.2.1.28
   H2O + NADP + m-Tolualdehyde ⇌ 2 H+ + NADPH + m-toluate  (cytosol)
   Genes: NC_019748_1_2866411_2867820

8. 3-hydroxybenzaldehyde:NAD+ oxidoreductase, EC 1.2.1.28
   H2O + NAD + 3-Hydroxybenzaldehyde ⇌ 2 H+ + NADH + 3-Hydroxybenzoate  (cytosol)
   Genes: NC_019748_1_2866411_2867820

Subsystem: 1,3-dimethylbenzene degradation to 3-methylbenzoate